S9_minglc_871_04-11-2021 (andreas-wagner-uzh/community-assembly-2022): Pentose phosphate pathway
Organism: an organism or community that the file does not name
8 reactions.
The model file names no subsystems; reactions are grouped by the subsystem or pathway that their identifiers have in BiGG, VMH, KEGG or MetaCyc, so a group may be only a fragment of its pathway.

1. D-Glucono-1,5-lactone lactonohydrolase
   H2O + Gluconolactone -> glcn  (cytosol)

2. beta-D-Glucose-6-phosphate:NADP+ 1-oxoreductase
   NADP + beta-D-Glucose 6-phosphate -> NADPH + H+ + 6pgl  (cytosol)

3. D-arabino-3-Hexulose 6-phosphate formaldehyde-lyase
   Formaldehyde + ru5p-D -> D-arabino-6-Phospho-hex-3-ulose  (cytosol)

4. Sedoheptulose-7-phosphate:D-glyceraldehyde-3-phosphate
   Glyceraldehyde3-phosphate + s7p <-> D-fructose-6-phosphate + D-Erythrose4-phosphate  (cytosol)

5. Sedoheptulose-7-phosphate:D-glyceraldehyde-3-phosphate
   Glyceraldehyde3-phosphate + s7p <-> D-Erythrose4-phosphate + 6-O-phosphonato-beta-D-fructofuranose  (cytosol)

6. D-Fructose 6-phosphate:D-glyceraldehyde-3-phosphate glycolaldehyde transferase
   Glyceraldehyde3-phosphate + 6-O-phosphonato-beta-D-fructofuranose <-> D-Xylulose5-phosphate + D-Erythrose4-phosphate  (cytosol)

7. D-Xylulose 5-phosphate D-glyceraldehyde-3-phosphate-lyase
   Phosphate + D-Xylulose5-phosphate -> H2O + Glyceraldehyde3-phosphate + actp  (cytosol)

8. Sedoheptulose-7-phosphate:D-glyceraldehyde-3-phosphate
   Glyceraldehyde3-phosphate + s7p -> ribose-5-phosphate + D-Xylulose5-phosphate  (cytosol)